One subsystem of KBase model GCF_000016405.1, a genome-scale metabolic model of Cereibacter sphaeroides ATCC 17025: 9 reactions and 7 genes.
The model file names no subsystems; reactions are grouped by the subsystem or pathway that their identifiers have in BiGG, VMH, KEGG or MetaCyc, so a group may be only a fragment of its pathway.

- Maltose <-> TRHL in the cytosol. Maltose alpha-D-glucosylmutase (EC 5.4.99.16), encoded by RSPH17025_RS09110.
- ATP + Glucose-1-phosphate <-> PPi + ADPglucose in the cytosol. ATP:alpha-D-glucose-1-phosphate adenylyltransferase (EC 2.7.7.27), encoded by RSPH17025_RS05750 and RSPH17025_RS11560.
- H2O + CELB -> 2 beta-D-Glucose in the cytosol. cellobiose glucohydrolase (EC 3.2.1.21), encoded by RSPH17025_RS05810.
- H2O + Trehalose 6-phosphate -> Phosphate + TRHL in the cytosol. Trehalose-6-phosphate phosphohydrolase (EC 3.1.3.12), encoded by RSPH17025_RS15060.
- Maltose + Amylotriose <-> D-Glucose + Maltotetraose in the cytosol. Amylomaltase (maltotriose) (EC 2.4.1.25, 2.4.1.8, 3.2.1.20), encoded by RSPH17025_RS09090.
- Maltose + Maltotetraose <-> D-Glucose + Maltopentaose in the cytosol. Amylomaltase (maltotetraose) (EC 2.4.1.25, 2.4.1.8, 3.2.1.20), encoded by RSPH17025_RS09090.
- Maltose + Maltopentaose <-> D-Glucose + Maltohexaose in the cytosol. Amylomaltase (maltopentaose) (EC 2.4.1.25, 2.4.1.8, 3.2.1.20), encoded by RSPH17025_RS09090.
- CTP + Glucose-1-phosphate <-> PPi + CDP-glucose in the cytosol. CTP:alpha-D-glucose-1-phosphate cytidylyltransferase (EC 2.7.7.33), encoded by RSPH17025_RS15070.
- H2O + CELB -> 2 D-Glucose in the cytosol. cellobiose glucohydrolase (EC 3.2.1.21, 3.2.1.74), encoded by RSPH17025_RS05810.

Subsystem: Starch and sucrose metabolism